One subsystem of GCF_020709235.1 (pascalaldo/bigg_models_data), a genome-scale metabolic model of an organism or community that the file does not name: 6 reactions and 26 genes.
The model file names no subsystems; reactions are grouped by the subsystem or pathway that their identifiers have in BiGG, VMH, KEGG or MetaCyc, so a group may be only a fragment of its pathway.

1. CELLBpts_2
   Cellobiose [extracellular space] + 2 H+ [cytosol] + Phosphoenolpyruvate [cytosol] -> Cellobiose 6 phosphate C12H21O14P [cytosol] + Pyruvate [cytosol]
   Genes: CLOINNGCF_020709235_03325 or CLOINNGCF_020709235_12730 or (CLOINNGCF_020709235_03320 and CLOINNGCF_020709235_03325 and CLOINNGCF_020709235_09315) or (CLOINNGCF_020709235_09155 and CLOINNGCF_020709235_09160 and CLOINNGCF_020709235_09165) or (CLOINNGCF_020709235_18105 and CLOINNGCF_020709235_18145 and CLOINNGCF_020709235_19065)

2. DACHpts
   Diacetylchitobiose [extracellular space] + Phosphoenolpyruvate [cytosol] -> Diacetylchitobiose-6-phosphate [cytosol] + Pyruvate [cytosol]
   Genes: CLOINNGCF_020709235_10895 and CLOINNGCF_020709235_10900 and CLOINNGCF_020709235_10905

3. FUCpts
   L-fuculose [extracellular space] + Phosphoenolpyruvate [cytosol] -> L-Fuculose 1-phosphate [cytosol] + Pyruvate [cytosol]

4. GLCADpts
   Alpha D-glucose [extracellular space] + Phosphoenolpyruvate [cytosol] -> Alpha-D-glucose 6 phosphate [cytosol] + Pyruvate [cytosol]
   Genes: CLOINNGCF_020709235_06990 or CLOINNGCF_020709235_08705 or CLOINNGCF_020709235_08720 or CLOINNGCF_020709235_17845 or (CLOINNGCF_020709235_07000 and CLOINNGCF_020709235_08705)

5. D-sorbitol transport via PEP:Pyr PTS
   Phosphoenolpyruvate [cytosol] + D-Sorbitol [extracellular space] -> Pyruvate [cytosol] + D-Sorbitol 6-phosphate [cytosol]
   Genes: (CLOINNGCF_020709235_02750 and CLOINNGCF_020709235_13470) or (CLOINNGCF_020709235_11225 and CLOINNGCF_020709235_16915 and CLOINNGCF_020709235_16920) or (CLOINNGCF_020709235_11195 and CLOINNGCF_020709235_16910 and CLOINNGCF_020709235_16915 and CLOINNGCF_020709235_16920)

6. TGTpts
   Phosphoenolpyruvate [cytosol] + Tagatose [extracellular space] -> Pyruvate [cytosol] + D-Tagatose 6-phosphate [cytosol]
   Genes: CLOINNGCF_020709235_06715

Genes: CLOINNGCF_020709235_03325, CLOINNGCF_020709235_12730, CLOINNGCF_020709235_03320, CLOINNGCF_020709235_09315, CLOINNGCF_020709235_09155, CLOINNGCF_020709235_09160, CLOINNGCF_020709235_09165, CLOINNGCF_020709235_18105, CLOINNGCF_020709235_18145, CLOINNGCF_020709235_19065, CLOINNGCF_020709235_10895, CLOINNGCF_020709235_10900, CLOINNGCF_020709235_10905, CLOINNGCF_020709235_06990, CLOINNGCF_020709235_08705, CLOINNGCF_020709235_08720, CLOINNGCF_020709235_17845, CLOINNGCF_020709235_07000, CLOINNGCF_020709235_02750, CLOINNGCF_020709235_13470, CLOINNGCF_020709235_11225, CLOINNGCF_020709235_16915, CLOINNGCF_020709235_16920, CLOINNGCF_020709235_11195, CLOINNGCF_020709235_16910, CLOINNGCF_020709235_06715

Subsystem: PEP-dependent transporter